A KEGG organism pathway
Organism: Lactobacillus johnsonii N6.2 (Prokaryotes > Bacteria > Bacilli > Lactobacillus)
Derived from the reference map by orthology, which does not show that the pathway is active here.

[Reactions]
  Acetyl-CoA => Acetoacetyl-CoA. 2 Acetyl-CoA <=> CoA + Acetoacetyl-CoA (R00238, EC 2.3.1.9). Catalysed by acetyl-CoA C-acetyltransferase: T285_06785.
  Glycine => L-Serine. 5,10-Methylenetetrahydrofolate + Glycine + H2O <=> Tetrahydrofolate + L-Serine (R00945, EC 2.1.2.1). Catalysed by glycine hydroxymethyltransferase: glyA (T285_01395).
  L-Glutamate => L-Glutamine. ATP + L-Glutamate + Ammonia <=> ADP + Orthophosphate + L-Glutamine (R00253, EC 6.3.1.2). Catalysed by glutamine synthetase: T285_06810.
  D-Glycerate => 2-Phospho-D-glycerate. D-Glycerate + ATP <=> 2-Phospho-D-glycerate + ADP (R08572, EC 2.7.1.165). Catalysed by glycerate 2-kinase: T285_04510.

Name of this pathway: Glyoxylate and dicarboxylate metabolism - Lactobacillus johnsonii N6.2
KEGG pathway ljn00630
Class: Metabolism > Carbohydrate metabolism
